Organism: Bos taurus
Category: Metabolic
Propagated by homology from PW038715

Description
A triglyceride (TG, triacylglycerol, TAG, or triacylglyceride) is an ester derived from glycerol and three fatty acids. Triglycerides are the main constituents of body fat in humans and other animals, as well as vegetable fat. They are also present in the blood to enable the bidirectional transference of adipose fat and blood glucose from the liver, and are a major component of human skin oils. (Wikipedia) De novo biosynthesis of triglycerides is also known as the phosphatidic acid pathway, and it is mainly associated with the liver and adipose tissue. All membrane-localized enzymes are coloured dark green in the image. First, dihydroxyacetone phosphate (or glycerone phosphate) from glycolysis is used by the cytosolic enzyme glycerol-3-phosphate dehydrogenase [NAD(+)] to synthesize sn-glycerol 3-phosphate. Second, the mitochondrial outer membrane enzyme glycerol-3-phosphate acyltransferase esterifies an acyl-group to the sn-1 position of sn-glycerol 3-phosphate to form 1-acyl-sn-glycerol 3-phosphate (lysophosphatidic acid or LPA). The next three steps are localized to the endoplasmic reticulum membrane. The enzyme 1-acyl-sn-glycerol-3-phosphate acyltransferase converts LPA into phosphatidic acid (1,2-diacyl-sn-glycerol 3-phosphate) by esterifying an acyl-group to the sn-2 position of the glycerol backbone. Next, magnesium-dependent phosphatidate phosphatase catalyzes the conversion of phosphatidic acid into diacylglycerol. Last, the enzyme diacylglycerol O-acyltransferase synthesizes triacylglycerol from diacylglycerol and a fatty acyl-CoA.

Reactions among these elements
1. Dihydroxyacetone phosphate + NADH => Glycerol 3-phosphate + NAD; catalyst: Glycerol-3-phosphate dehydrogenase [NAD(+)], cytoplasmic (GPD1)
2. Octanoyl-CoA + Glycerol 3-phosphate => Coenzyme A + LysoPA(8:0/0:0); catalyst: Glycerol-3-phosphate acyltransferase (GNPAT)
3. LysoPA(8:0/0:0) + Isodocosanoyl-CoA => Coenzyme A + PA(8:0/i-22:0); catalyst: 1-Acyl-sn-glycerol-3-phosphate acyltransferase (AGPAT1)
4. PA(8:0/i-22:0) + Water => DG(8:0/i-22:0/0:0) + Phosphate; catalyst: Phosphatidate phosphatase

Proteins
Glycerol-3-phosphate dehydrogenase [NAD(+)], cytoplasmic (GPD1, Q5EA88)

Metabolites
Coenzyme A; DG(8:0/i-22:0/0:0); Dihydroxyacetone phosphate; Glycerol 3-phosphate; Hydrogen Ion; Isodocosanoyl-CoA; LysoPA(8:0/0:0); NAD; NADH; Octanoyl-CoA; PA(8:0/i-22:0); Phosphate; TG(8:0/i-22:0/16:0); Water

Pathway: De Novo Triacylglycerol Biosynthesis TG(8:0/i-22:0/16:0) (PW164065)